One subsystem of AGORA2 Helicobacter pylori NQ1671, a genome-scale metabolic model of Helicobacter pylori NQ1671, version 2.01: 53 reactions and 28 genes.
Reactions are grouped by the subsystem they have in other AGORA2 strains.

- 2,3-cyclic UMP(1-) + H2O -> 3-UMP(2-) + H+ in the cytoplasm. 2,3-Cyclic UMP 3-nucleotidohydrolase (EC 3.1.4.16), encoded by WP_000733660.1 or HPNQ1671_RS06900.
- 2,3-Cyclic CMP + H2O -> 3-cmp + H+ in the cytoplasm. 2,3-Cyclic CMP 3-nucleotidohydrolase (EC 3.1.4.16), encoded by HPNQ1671_RS06900 or WP_000733660.1.
- 2,3-Cyclic AMP + H2O -> 3-AMP(2-) + H+ in the cytoplasm. 2,3-Cyclic AMP 3-nucleotidohydrolase (EC 3.1.4.16), encoded by WP_000733660.1 or HPNQ1671_RS06900.
- 2,3-Cyclic GMP + H2O -> 3-GMP + H+ in the cytoplasm. 2,3-Cyclic GMP 3-nucleotidohydrolase (EC 3.1.4.16), encoded by WP_000733660.1 or HPNQ1671_RS06900.
- AMP + ATP <-> 2 ADP in the cytoplasm. Adenylate Kinase (EC 2.7.4.3), encoded by 981220.3.772_17.peg.
- AMP + triphosphate(5-) <-> ADP + Diphosphate in the cytoplasm. adenylate kinase (Inorganic triphosphate) (EC 2.7.4.3), encoded by HPNQ1671_RS03995 or WP_000811267.1.
- AMP + GTP <-> ADP + GDP in the cytoplasm. Adentylate Kinase (GTP) (EC 2.7.4.10, 2.7.4.4), encoded by 981220.3.772_17.peg.
- Adenosine + ATP -> ADP + AMP + H+ in the cytoplasm. Adenosine Kinase (EC 2.7.1.20, 2.7.1.74), encoded by HPNQ1671_RS01755 or WP_000601339.1.
- H2O + adenosine 3,5-bismonophosphate(4-) -> AMP + phosphate in the cytoplasm. 3, 5-Bisphosphate Nucleotidase (EC 3.1.3.7, 3.1.3.97), no gene assigned.
- ATP + CMP <-> ADP + CDP in the cytoplasm. Cytidylate Kinase (CMP) (EC 2.7.4.14, 2.7.4.25), no gene assigned.
- AMP + CTP <-> ADP + CDP in the cytoplasm. adenylate kinase (CTP), encoded by 981220.3.772_17.peg.
- ATP + CDP <-> ADP + CTP in the cytoplasm. Nucleoside-Diphosphate Kinase (ATP:CDP) (EC 2.7.4.6), encoded by HPNQ1671_RS07565 or WP_000813752.1.
- CTP + H2O + H+ -> Ammonium + UTP in the cytoplasm. dCTP deaminase (EC 3.5.4.13), encoded by WP_000523102.1 or HPNQ1671_RS00045.
- ATP + Ammonium + UTP -> ADP + CTP + 2 H+ + phosphate in the cytoplasm. CTP Synthase (NH3) (EC 6.3.4.2), encoded by HPNQ1671_RS02690.
- ATP + UDP <-> ADP + UTP in the cytoplasm. Nucleoside-Diphosphate Kinase (ATP:UDP) (EC 2.7.4.6), encoded by 981220.3.1467_16.peg.
- AMP + UTP <-> ADP + UDP in the cytoplasm. Uridine triphosphate:AMP phosphotransferase (EC 2.7.4.10), encoded by 981220.3.772_17.peg.
- CDP + Reduced thioredoxin -> dCDP + H2O + Oxidized thioredoxin in the cytoplasm. Ribonucleoside-Diphosphate Reductase (CDP) (EC 1.17.4.1), encoded by HPNQ1671_RS00095 or HPNQ1671_RS05750.
- AMP + dCTP <-> ADP + dCDP in the cytoplasm. adenylate kinase (dCTP), encoded by 981220.3.772_17.peg.
- ATP + dCDP <-> ADP + dCTP in the cytoplasm. Nucleoside-Diphosphate Kinase (ATP:dCDP) (EC 2.7.4.6), encoded by HPNQ1671_RS07565 or WP_000813752.1.
- dCTP + H2O + H+ -> dUTP + Ammonium in the cytoplasm. dCTP deaminase (EC 3.5.4.13), encoded by HPNQ1671_RS00045 or WP_000523102.1.
- AMP + dUTP <-> ADP + dUDP in the cytoplasm. adenylate kinase (dUTP), encoded by 981220.3.772_17.peg.
- ATP + dUDP <-> ADP + dUTP in the cytoplasm. Nucleoside-Diphosphate Kinase (ATP:dUDP) (EC 2.7.4.6), encoded by HPNQ1671_RS07565 or WP_000813752.1.
- ATP + dUMP <-> ADP + dUDP in the cytoplasm. ATP:dUMP Phosphotransferase (EC 3.2.1.18), encoded by WP_000551239.1 or HPNQ1671_RS02575 or WP_000289756.1.
- 2-deoxyadenosine + H2O + H+ -> Deoxyinosine + Ammonium in the cytoplasm. Deoxyadenosine Deaminase (EC 3.5.4.4), encoded by WP_000087152.1.
- ATP + dGMP <-> ADP + dGDP in the cytoplasm. Deoxyguanylate Kinase (dGMP:ATP) (EC 2.7.4.12, 2.7.4.13, 2.7.4.8), encoded by WP_000551239.1 or HPNQ1671_RS02575 or WP_000551239.1 or HPNQ1671_RS02575.
- AMP + dGTP <-> ADP + dGDP in the cytoplasm. adenylate kinase (dGTP), encoded by 981220.3.772_17.peg.
- ATP + dGDP <-> ADP + dGTP in the cytoplasm. Nucleoside-Diphosphate Kinase (ATP:dGDP) (EC 2.7.4.6), encoded by HPNQ1671_RS07565 or WP_000813752.1.
- Deoxyuridine + phosphate <-> 2-Deoxy-D-ribose 1-phosphate + uracil in the cytoplasm. Deoxyuridine Phosphorylase (EC 2.4.2.1, 2.4.2.2, 2.4.2.3, 2.4.2.4), encoded by HPNQ1671_RS00370 or WP_000187662.1.
- ATP + GDP <-> ADP + GTP in the cytoplasm. Nucleoside-Diphosphate Kinase (ATP:GDP) (EC 2.7.4.6), encoded by HPNQ1671_RS07565 or WP_000813752.1.
- ATP + dIDP <-> ADP + dITP(4-) in the cytoplasm. Nucleoside-Diphosphate Kinase (ATP:DIDP) (EC 2.7.4.6), encoded by WP_000813752.1.
- ATP + IDP(3-) <-> ADP + ITP(3-) in the cytoplasm. Nucleoside-Diphosphate Kinase (ATP:IDP) (EC 2.7.4.6), encoded by HPNQ1671_RS07565 or WP_000813752.1.
- ATP + Nucleoside phosphate <-> ADP + Nucleoside diphosphate in the cytoplasm. ATP:nucleoside-phosphate phosphotransferase, encoded by WP_000551239.1 or HPNQ1671_RS02575.
- H2O + Guanosine 3,5-bis(diphosphate) -> GDP + Diphosphate in the cytoplasm. guanosine-3,5-bis(diphosphate) 3-diphosphatase (EC 3.1.7.2), encoded by HPNQ1671_RS06240.
- Adenosine + phosphate <-> Adenine + alpha-D-Ribose 1-phosphate in the cytoplasm. Purine-Nucleoside Phosphorylase (Adenosine) (EC 2.4.2.1), encoded by HPNQ1671_RS00370 or WP_000187662.1.
- phosphate + xanthosine <-> alpha-D-Ribose 1-phosphate + Xanthine in the cytoplasm. Purine-Nucleoside Phosphorylase (Xanthosine) (EC 2.4.2.-, 2.4.2.1), encoded by HPNQ1671_RS00370 or WP_000187662.1.
- ADP + Reduced thioredoxin -> dADP + H2O + Oxidized thioredoxin in the cytoplasm. Ribonucleoside-Diphosphate Reductase (ADP) (EC 1.17.4.1), encoded by HPNQ1671_RS00095 or HPNQ1671_RS05750.
- AMP + dATP <-> ADP + dADP in the cytoplasm. adenylate kinase (dATP), encoded by 981220.3.772_17.peg.
- dATP + GMP <-> dADP + GDP in the cytoplasm. guanylate kinase (GMPdATP) (EC 2.7.4.8), encoded by HPNQ1671_RS02575 or WP_000551239.1.
- ATP + dADP <-> ADP + dATP in the cytoplasm. Nucleoside-Diphosphate Kinase (ATP:dADP) (EC 2.7.4.6), encoded by HPNQ1671_RS07565 or WP_000813752.1.
- ATP + dAMP(2-) <-> ADP + dADP in the cytoplasm. ATP:AMP Phosphotransferase Ec:2.7.4.11, encoded by HPNQ1671_RS03995 or WP_000811267.1.
- GDP + Reduced thioredoxin -> dGDP + H2O + Oxidized thioredoxin in the cytoplasm. Ribonucleoside-Diphosphate Reductase (GDP) (EC 1.17.4.1), encoded by HPNQ1671_RS00095 or HPNQ1671_RS05750.
- Reduced thioredoxin + UDP -> dUDP + H2O + Oxidized thioredoxin in the cytoplasm. Ribonucleoside-Diphosphate Reductase (UDP) (EC 1.17.4.1), encoded by HPNQ1671_RS00095 or HPNQ1671_RS05750.
- ATP + H+ + sulfate -> 5-adenylyl sulfate(2-) + Diphosphate in the cytoplasm. Sulfate Adenylyltransferase (EC 2.7.7.4), encoded by 981220.3.316_11.peg.
- dUMP + FADH2 + 5,10-Methylenetetrahydrofolate -> dTMP + FAD + 5,6,7,8-Tetrahydrofolate in the cytoplasm. thymidylate synthase  (Flavin-dependent, NAD) (EC 2.1.1.148), no gene assigned.
- ATP + dTMP -> ADP + dTDP in the cytoplasm. DTMP Kinase (EC 2.7.4.12, 2.7.4.13, 2.7.4.9), encoded by HPNQ1671_RS00895 or WP_000289756.1.
- AMP + dTTP <-> ADP + dTDP in the cytoplasm. adenylate kinase (dTTP), encoded by 981220.3.772_17.peg.
- ATP + dTDP <-> ADP + dTTP in the cytoplasm. Nucleoside-Diphosphate Kinase (ATP:dTDP) (EC 2.7.4.6), encoded by HPNQ1671_RS07565 or WP_000813752.1.
- ATP + UMP <-> ADP + UDP in the cytoplasm. UMP Kinase (EC 2.7.4.14, 2.7.4.22, 2.7.4.4), encoded by HPNQ1671_RS03995 or WP_000811267.1 or HPNQ1671_RS02575 or WP_000551239.1.
- L-aspartate + GTP + IMP -> N6-(1,2-Dicarboxyethyl)-AMP + GDP + 2 H+ + phosphate in the cytoplasm. Adenylosuccinate Synthase (EC 6.3.4.4), encoded by 981220.3.425.peg.
- ATP + GMP <-> ADP + GDP in the cytoplasm. Guanylate Kinase (GMP:ATP) (EC 2.7.4.8), encoded by HPNQ1671_RS02575 or WP_000551239.1 or WP_000551239.1 or HPNQ1671_RS02575.
- GMP + 2 H+ + NADPH -> IMP + NADP+ + Ammonium in the cytoplasm. GMP Reductase (EC 1.7.1.7), encoded by 981220.3.389.peg.
- H2O + IMP + NAD+ -> H+ + NADH + Xanthosine 5-phosphate in the cytoplasm. IMP Dehydrogenase (EC 1.1.1.205), encoded by 981220.3.98_19.peg.
- ATP + L-glutamine + H2O + Xanthosine 5-phosphate -> AMP + L-glutamate + GMP + 2 H+ + Diphosphate in the cytoplasm. GMP Synthase (EC 6.3.5.2), encoded by 981220.3.332_17.peg.

Subsystem: Nucleotide interconversion